tetradecanoate biosynthesis (mitochondria) in an organism or community that the file does not name
Subsystem of output_orthofinder_from_IAI1 (PaulineGHG/aucomana), a genome-scale metabolic model of an organism or community that the file does not name. It holds 6 reactions and 1 gene.

1. (3R)-3-hydroxybutanoyl-[acyl-carrier-protein] hydratase
   a (3R)-3-hydroxybutanoyl-[acp] -> H2O + a (2E)-but-2-enoyl-[acp]  (cytosol)
   Genes: c1090

2. beta-hydroxydecanoyl thioester dehydrase
   a (3R)-3-hydroxyoctanoyl-[acp] -> a (2E)-oct-2-enoyl-[acp] + H2O  (cytosol)
   Genes: c1090

3. beta-hydroxydecanoyl thioester dehydrase
   a (3R)-3-hydroxyhexanoyl-[acp] -> a (2E)-hex-2-enoyl-[acp] + H2O  (cytosol)
   Genes: c1090

4. beta-hydroxydecanoyl thioester dehydrase
   a (3R)-3-hydroxydodecanoyl-[acp] -> a (2E)-dodec-2-enoyl-[acp] + H2O  (cytosol)
   Genes: c1090

5. beta-hydroxydecanoyl thioester dehydrase
   a (3R)-3-hydroxytetradecanoyl-[acp] -> a (2E)-tetradec-2-enoyl-[acp] + H2O  (cytosol)
   Genes: c1090

6. beta-hydroxydecanoyl thioester dehydrase
   a (3R)-3-hydroxydecanoyl-[acp] -> a (2E)-dec-2-enoyl-[acp] + H2O  (cytosol)
   Genes: c1090